One subsystem of Model Exported from COBRA Toolbox (emilpaulitz/PCM), a genome-scale metabolic model of an organism or community that the file does not name: 6 reactions and 2 genes.

1. L-aspartate:oxygen oxidoreductase, EC 1.4.3.16
   O2, oxygen + Aspartate => Hydrogen peroxide + iminoaspartate  (chloroplast)
   Genes: ATN13_5G22570

2. Quinolinate synthase, EC 2.5.1.72
   glycerone phosphate + iminoaspartate => 2 H2O, water + Orthophosphate + H+, proton + quinolinate  (chloroplast)
   Genes: ATN13_5G49500
   KEGG R04292

3. deamido-NAD+:L-glutamine amido-ligase (AMP-forming)
   H2O, water + Adenosine 5-triphosphate + Glutamine + Deamino-NAD+ => Adenosine 5-monophosphate + Diphosphate, Pyrophosphate + Glutamate + H+, proton + Nicotinamide adenine dinucleotide  (chloroplast)
   Note: Evidence and GPR from Uniprot or BRENDA

4. quinolinic acid phosphoribosyltransferase, EC 2.4.2.19
   2 H+, proton + quinolinate + 5-Phosphoribosyl 1-pyrophosphate => Diphosphate, Pyrophosphate + CO2, carbon dioxide + Nicotinic acid ribonucleotide  (chloroplast)
   KEGG R03348

5. ATP:nicotinamide-nucleotide adenylyltransferase
   Adenosine 5-triphosphate + H+, proton + Nicotinic acid ribonucleotide => Diphosphate, Pyrophosphate + Deamino-NAD+  (chloroplast)
   Note: Evidence and GPR from Uniprot or BRENDA

6. deamido-NAD+:ammonia ligase (AMP-forming)
   Adenosine 5-triphosphate + Deamino-NAD+ + Ammonia => Adenosine 5-monophosphate + Diphosphate, Pyrophosphate + H+, proton + Nicotinamide adenine dinucleotide  (chloroplast)
   Note: Evidence and GPR from Uniprot or BRENDA

Genes: ATN13_5G49500, ATN13_5G22570

Subsystem: MetaCyc:NAD de novo biosynthesis I